Cardiolipin Biosynthesis CL(22:5(4Z,7Z,10Z,13Z,16Z)/18:2(9Z,12Z)/18:4(6Z,9Z,12Z,15Z)/22:5(7Z,10Z,13Z,16Z,19Z)) (SMP0705167)

Organism: Rattus norvegicus
Category: Metabolite Pathway / Metabolic

Description:
Cardiolipin (CL) is an important component of the inner mitochondrial membrane where it constitutes about 20% of the total lipid composition. It is essential for the optimal function of numerous enzymes that are involved in mitochondrial energy metabolism (Wikipedia). Cardiolipin biosynthesis occurs mainly in the mitochondria, but there also exists an alternative synthesis route for CDP-diacylglycerol that takes place in the endoplasmic reticulum. This second route may supplement this pathway. All membrane-localized enzymes are coloured dark green in the image. First, dihydroxyacetone phosphate (or glycerone phosphate) from glycolysis is used by the cytosolic enzyme glycerol-3-phosphate dehydrogenase [NAD(+)] to synthesize sn-glycerol 3-phosphate. Second, the mitochondrial outer membrane enzyme glycerol-3-phosphate acyltransferase esterifies an acyl-group to the sn-1 position of sn-glycerol 3-phosphate to form 1-acyl-sn-glycerol 3-phosphate (lysophosphatidic acid or LPA). Third, the enzyme 1-acyl-sn-glycerol-3-phosphate acyltransferase converts LPA into phosphatidic acid (PA or 1,2-diacyl-sn-glycerol 3-phosphate) by esterifying an acyl-group to the sn-2 position of the glycerol backbone. PA is then transferred to the inner mitochondrial membrane to continue cardiolipin synthesis. Fourth, magnesium-dependent phosphatidate cytidylyltransferase catalyzes the conversion of PA into CDP-diacylglycerol. Fifth, CDP-diacylglycerol--glycerol-3-phosphate 3-phosphatidyltransferase synthesizes phosphatidylglycerophosphate (PGP). Sixth, phosphatidylglycerophosphatase and protein-tyrosine phosphatase dephosphorylates PGP to form phosphatidylglycerol (PG). Last, cardiolipin synthase catalyzes the synthesis of cardiolipin by transferring a phosphatidyl group from a second CDP-diacylglycerol to PG. It requires a divalent metal cation cofactor.

References:
PMID 15057822, PMID 22673903, PMID 15489334, PMID 15632090